GCF_001457615_Pseud (hariszaf/metabolic_toy_model), a genome-scale metabolic model of an organism or community that the file does not name: subsystems with one or two reactions
The model file names no subsystems; reactions are grouped by the subsystem or pathway that their identifiers have in BiGG, VMH, KEGG or MetaCyc, so a group may be only a fragment of its pathway.

Benzoate degradation
- CoA + 3-Oxoadipyl-CoA => Acetyl-CoA + Succinyl-CoA in the cytosol. 3-oxoadipyl-CoA thiolase (EC 2.3.1.16, 2.3.1.174), encoded by NZ_LN831024_1_2040 or NZ_LN831024_1_231.

Urea cycle and metabolism of amino groups
- 4-Aminobutanal + H2O + NADP+ <=> 4-Aminobutanoate + 2 H+ + NADPH in the cytosol. 4-Aminobutyraldehyde:NAD+ oxidoreductase (EC 1.2.1.3), encoded by NZ_LN831024_1_1460.

Alternate Carbon and Nitrogen source, Hydroxy proline metabolism
- Trans 4 Hydroxy L proline <=> Cis 4 Hydroxy D proline in the cytosol. 4 hydroxyproline epimerase, encoded by NZ_LN831024_1_3802.

Fructose and mannose metabolism
- ATP + D-Galactose => ADP + D-Galactose 6-phosphate + H+ in the cytosol. A6PAG, no gene assigned.
- GTP + H+ + D-Mannose 1-phosphate => GDP-D-mannose + Diphosphate in the cytosol. Mannose 1 phosphate guanylyltransferase (EC 2.7.7.13), encoded by NZ_LN831024_1_1412 or NZ_LN831024_1_2786.

Glycolysis/Gluconeogensis/Butanoate metabolism
- H+ + Pyruvate + Thiamine diphosphate => 2-(alpha-Hydroxyethyl)thiamine diphosphate + CO2 in the cytosol. Acetolactate synthase (step 1), no gene assigned.

Amino acid metabolism: Valine, Leucine and Isoleucine biosynthesis
- 2-(alpha-Hydroxyethyl)thiamine diphosphate + Pyruvate => (S)-2-Acetolactate + Thiamine diphosphate in the cytosol. Acetolactate synthase (step 2), encoded by NZ_LN831024_1_1458 or NZ_LN831024_1_3010.

Riboflavin metabolism
- FMN C17H19N4O9P + H2O => Phosphate + Riboflavin C17H20N4O6 in the cytosol. Acid phosphatase (FMN) (EC 3.1.3.102, 3.1.3.2), encoded by NZ_LN831024_1_5539.

Alternate Carbon, Butanediol Metabolism
- R Acetoin + CoA + NAD+ => Acetaldehyde + Acetyl-CoA + H+ + NADH in the cytosol. Acetoin dehydrogenase, encoded by NZ_LN831024_1_1175 or (NZ_LN831024_1_791 and NZ_LN831024_1_792 and NZ_LN831024_1_793 and NZ_LN831024_1_794).

Nucleotides and nucleic acids
- ATP + Deoxycytidine => ADP + DCMP + H+ in the cytosol. Deoxycytidine kinase (EC 2.7.1.145, 2.7.1.213, 2.7.1.74), no gene assigned.
- 2 H2O + O2 + Urate => Allantoin + CO2 + Hydrogen peroxide in the cytosol. Uricase (EC 1.7.3.3), encoded by NZ_LN831024_1_1636.

Vitamins and Cofactor Biosynthesis
- Adenosyl-cobyric acid + 1-Aminopropan-2-ol + ATP => Adenosyl cobinamide + ADP + H+ + Phosphate in the cytosol. Adenosylcobinamide-phosphate synthase (EC 6.3.1.10), encoded by NZ_LN831024_1_3794 and NZ_LN831024_1_3795.

Vitamins & Cofactor Biosynthesis
- Adenosyl cobinamide + H2O <=> Adenosyl-cobyric acid + 1-Aminopropan-2-ol in the cytosol. MNXR85327 (EC 3.5.1.90), no gene assigned.

Selenoamino acid metabolism
- ATP + H+ + Selenate => Adenylylselenate + Diphosphate in the cytosol. Selenate adenylyltransferase (EC 2.7.7.4), encoded by NZ_LN831024_1_4655 and NZ_LN831024_1_4656.
- Adenylylselenate + ATP => 3'-Phosphoadenylylselenate + ADP + H+ in the cytosol. Adenylyl-selenate kinase (EC 2.7.1.25), encoded by NZ_LN831024_1_4655 and NZ_LN831024_1_4656.

Phosphonate and phosphinate metabolism
- 2-Aminoethylphosphonate + Pyruvate <=> L-Alanine + Phosphonoacetaldehyde + H+ in the cytosol. 2 aminoethylphosphonate pyruvate transaminase, encoded by NZ_LN831024_1_3760.
- H2O + Phosphonoacetaldehyde => Acetaldehyde + Phosphate in the cytosol. Phosphonoacetaldehyde hydrolase, encoded by NZ_LN831024_1_3759.

Coenzymes and prosthetic groups
- 5-amino-1-(5-phospho-D-ribosyl)imidazole + H2O => 4-Amino-5-hydroxymethyl-2-methylpyrimidine + Glycolaldehyde + 0.5 O2 + Phosphate in the cytosol. 4 amino 5 hydroxymethyl 2 methylpyrimidine synthetase, encoded by NZ_LN831024_1_1973.

Amino acid metabolism: Cysteine and Methionine metabolism
- O Acetyl L homoserine + Hydrogen sulfide => Acetate + L-Homocysteine + H+ in the cytosol. O-aceytlhomoserine thiol lyase, encoded by NZ_LN831024_1_5272.

Glycerolipid metabolism
- D-Glyceraldehyde + H+ + NADPH <=> Glycerol + NADP+ in the cytosol. Alcohol dehydrogenase  glycerol  NADP (EC 1.1.1.2, 1.1.1.21, 1.1.1.372, 1.1.1.72), encoded by NZ_LN831024_1_2470 or NZ_LN831024_1_3965.
- D-Glyceraldehyde + H2O + NAD+ => (R)-Glycerate + 2 H+ + NADH in the cytosol. D-Glyceraldehyde dehydrogenase (EC 1.2.1.3), encoded by NZ_LN831024_1_1460 or NZ_LN831024_1_5143 or NZ_LN831024_1_923.

beta-Alanine metabolism
- L-Carnosine + H2O => Beta-Alanine + L-Histidine in the cytosol. Nalpha-(beta-alanyl)-L-histidine hydrolase IR, encoded by NZ_LN831024_1_3578.
- Beta-Alanine + Pyruvate <=> L-Alanine + Malonate semialdehyde in the cytosol. B alanine pyruvate aminotransferase (EC 2.6.1.18), encoded by NZ_LN831024_1_141.

Cofactor and Prosthetic Group Biosynthesis, Pantothenate and CoA Biosynthesis
- ATP + H+ + Pantetheine 4'-phosphate => Dephospho-CoA + Diphosphate in the cytosol. ATP:pantetheine-4'-phosphate adenylyltransferase (EC 2.7.7.3), encoded by NZ_LN831024_1_365.

Nicotinate and nicotinamide metabolism
- L-Aspartate + NAD+ => 2 H+ + Iminoaspartate + NADH in the cytosol. L-aspartate oxidase (EC 1.4.1.21), encoded by NZ_LN831024_1_1459.
- L-Aspartate + NADP+ => 2 H+ + Iminoaspartate + NADPH in the cytosol. L-aspartate oxidase (EC 1.4.1.21), encoded by NZ_LN831024_1_1459.

Pyrimidine metabolism
- N-Carbamoyl-beta-alanine + H2O + 2 H+ => Beta-Alanine + CO2 + Ammonium in the cytosol. Beta-ureidopropionase (EC 3.5.1.6), encoded by NZ_LN831024_1_4689.
- CTP + H2O + H+ => Ammonium + UTP in the cytosol. DCTP deaminase (EC 3.5.4.13), encoded by NZ_LN831024_1_1481.

ROS Detoxification
- 2 Hydrogen peroxide => 2 H2O + O2 in the cytosol. Catalase (EC 1.11.1.21, 1.11.1.6), encoded by NZ_LN831024_1_2855 or NZ_LN831024_1_2896 or NZ_LN831024_1_4832 or NZ_LN831024_1_706.
- 2 H+ + 2 Superoxide anion => Hydrogen peroxide + O2 in the cytosol. Superoxide dismutase (EC 1.15.1.1), encoded by NZ_LN831024_1_4578 or NZ_LN831024_1_4682.

Sulfite metabolism
- Hydrogen cyanide + Thiosulfate => H+ + Sulfite + Thiocyanate in the cytosol. Cyanide sulfurtransferase (EC 2.8.1.1), encoded by NZ_LN831024_1_3778 or NZ_LN831024_1_5200 or NZ_LN831024_1_597.
- Mercaptopyruvate + Sulfite => Pyruvate + Thiosulfate in the cytosol. 3-Mercaptopyruvate:Cyanide Sulfurtransferase, no gene assigned.

Alternate Carbon and Nitrogen source, Ectoine Metabolism
- L-2,4-Diaminobutanoate + 2-Oxoglutarate + H+ <=> L-Aspartate 4-semialdehyde + L-Glutamate in the cytosol. DABA aminotransferase, encoded by NZ_LN831024_1_2600 or NZ_LN831024_1_2809 or NZ_LN831024_1_5044.

Folate biosynthesis
- Dihydroneopterin => 2 Amino 4 hydroxy 6 hydroxymethyl 7 8 dihydropteridine + Glycolaldehyde in the cytosol. Dihydroneopterin aldolase, encoded by NZ_LN831024_1_590.
- 2 Amino 4 hydroxy 6 hydroxymethyl 7 8 dihydropteridine + 4-Aminobenzoate => Dihydropteroate + H2O in the cytosol. Dihydropteroate synthase, encoded by NZ_LN831024_1_4975.

Phenylacetyl-CoA pathway
- 1,2-Dihydroxy-1,2-dihydrophenylacetyl-CoA + CoA + 2 H2O => (3S)-3-Hydroxyadipyl-CoA + Acetyl-CoA + Hydrogen + H+ in the cytosol. 1,2-Dihydroxy-1,2-dihydrophenylacetyl-CoA Hydratase/Isomerase/Ketothiolase complex, encoded by NZ_LN831024_1_2040 and NZ_LN831024_1_5224.
- (3S)-3-Hydroxyadipyl-CoA => Hydrogen + 3-Oxoadipyl-CoA in the cytosol. 3-hydroxyadipyl-CoA dehydrogenase, encoded by NZ_LN831024_1_4360.

Pyrimidine metabolism (De novo)
- N-Carbamoyl-L-aspartate + H+ <=> (S)-Dihydroorotate + H2O in the cytosol. DHR_1, encoded by NZ_LN831024_1_3548.

Alternate Carbon, Ascorbate and Aldarate Metabolism
- 2,5-diketo-D-gluconate + H+ + NADPH => 2-Dehydro-D-gluconate + NADP+ in the cytosol. 2 5 diketo D gluconate reductase, encoded by NZ_LN831024_1_776.
- 2 5 Dioxopentanoate + H2O + NADP+ <=> 2-Oxoglutarate + 2 H+ + NADPH in the cytosol. Ketoglutarate semialdehyde dehydrogenase, encoded by NZ_LN831024_1_2823.

Methionine Salvage
- 2,3-diketo-5-methylthio-1-phosphopentane + H2O => 1,2-Dihydroxy-5-(methylthio)pent-1-en-3-one + Phosphate in the cytosol. Enolase-phosphatase E1 (EC 3.1.3.77), encoded by NZ_LN831024_1_3373.

Formaldehyde Metabolism
- 2 Formaldehyde + H2O => Formate + H+ + Methanol in the cytosol. Formaldehyde dismutase, encoded by NZ_LN831024_1_5685.

Methane metabolism
- Formate + NAD+ => CO2 + NADH in the cytosol. Formate dehydrogenase (EC 1.2.1.2), encoded by NZ_LN831024_1_1429 or NZ_LN831024_1_5435 or (NZ_LN831024_1_5048 and NZ_LN831024_1_5049 and NZ_LN831024_1_5050 and NZ_LN831024_1_5051).

Phosphate and sulfur
- Flavin mononucleotide reduced C17H21N4O9P + Hexanesulfonate + O2 => FMN C17H19N4O9P + H2O + H+ + Hexanal + Sulfite in the cytosol. FMN dependent monooxygenase  hexanesulfonate, no gene assigned.

Membrane bioenergetics
- FMN C17H19N4O9P + H+ + NADPH => Flavin mononucleotide reduced C17H21N4O9P + NADP+ in the cytosol. FMN reductase  NADPH dependent, no gene assigned.
- 2 H+ [cytosol] + Menaquinol 7 [cytosol] + Nitrate [cytosol] => H2O [cytosol] + 2 H+ [extracellular space] + Menaquinone 7 [cytosol] + Nitrite [cytosol]. Nitrate reductase, encoded by NZ_LN831024_1_1429.

Oxidoreduction of electron transfer metabolites
- Oxidized ferredoxin + Hydrogen => Reduced ferredoxin + 2 H+ in the cytosol. FNRR3, no gene assigned.

PEP-dependent transporter
- L-fuculose [extracellular space] + Phosphoenolpyruvate [cytosol] => L-Fuculose 1-phosphate [cytosol] + Pyruvate [cytosol]. FUCpts, no gene assigned.
- Phosphoenolpyruvate [cytosol] + D-Sorbitol [extracellular space] => Pyruvate [cytosol] + D-Sorbitol 6-phosphate [cytosol]. D-sorbitol transport via PEP:Pyr PTS, encoded by NZ_LN831024_1_339.

Galactose metabolism
- D-Galactose 6-phosphate <=> D-Tagatose 6-phosphate in the cytosol. Galactose-6-phosphate isomerase, no gene assigned.

Vitamin B12 and protoheme metabolism
- Adenosyl cobinamide + GTP <=> Adenosyl cobinamide phosphate + GDP + H+ in the cytosol. GDOCBIK, no gene assigned.

Putative Transporters
- D-Glucarate [extracellular space] + H+ [extracellular space] => D-Glucarate [cytosol] + H+ [cytosol]. D-glucarate transport via proton symport, reversible, encoded by NZ_LN831024_1_2830.

Amino acid metabolism: Alanine, Aspartate and Glutamate metabolism
- 2-Oxoglutarate + 2 Reduced ferredoxin + L-Glutamine + 2 H+ => 2 Oxidized ferredoxin + 2 L-Glutamate in the cytosol. Glutamate synthase (ferredoxin), encoded by NZ_LN831024_1_1356.

Glutathione metabolism
- 2 Reduced glutathione + Hydrogen peroxide => Oxidized glutathione + 2 H2O in the cytosol. Glutathione peridoxase (EC 1.11.1.9), encoded by NZ_LN831024_1_2155 or NZ_LN831024_1_3783 or NZ_LN831024_1_4267.
- Reduced glutathione + H2O => Cys Gly + L-Glutamate in the cytosol. Glutathione hydralase (periplasmic) (EC 3.4.19.13), encoded by NZ_LN831024_1_172.

Cofactor and Prosthetic Group Metabolism
- 4-Methyl-5-(2-hydroxyethyl)-thiazole + ATP => 4-Methyl-5-(2-phosphoethyl)-thiazole + ADP + H+ in the cytosol. Hydroxyethylthiazole kinase, no gene assigned.
- Hydrogen peroxide + Reduced thioredoxin => 2 H2O + Oxidized thioredoxin in the cytosol. Hydrogen peroxide reductase (thioredoxin) (EC 1.11.1.15, 1.11.1.16), encoded by NZ_LN831024_1_1434 or NZ_LN831024_1_148 or NZ_LN831024_1_4101 or NZ_LN831024_1_5496 or (NZ_LN831024_1_1434 and NZ_LN831024_1_5496) or (NZ_LN831024_1_148 and NZ_LN831024_1_5496) or (NZ_LN831024_1_4101 and NZ_LN831024_1_5496) or (NZ_LN831024_1_4101 and NZ_LN831024_1_885).

Terpenoid backbone biosynthesis
- Hydroxymethylglutaryl CoA => Acetoacetate + Acetyl-CoA in the cytosol. Hydroxymethylglutaryl-CoA lyase (EC 4.1.3.4), encoded by NZ_LN831024_1_3036.

Stickland Reaction
- (S)-3-Methyl-2-oxopentanoate + L-Glutamate <=> 2-Oxoglutarate + L-Isoleucine in the cytosol. Branched-chain-amino-acid transaminase, encoded by NZ_LN831024_1_5259.
- (S)-3-Methyl-2-oxopentanoate + CoA + 4 H+ + NAD+ => CO2 + 2-methylbutanoyl-CoA + NADH in the cytosol. OIVD2E, no gene assigned.

Fatty acid elongation
- Acetyl-CoA + 20 H+ + 7 Malonyl CoA + 14 NADPH => 7 CO2 + 8 CoA + 6 H2O + Hexadecanoate (n-C16:0) + 14 NADP+ in the cytosol. B-ketoacyl synthetase (palmitate, n-C16:0) (EC 2.3.1.41, 2.3.1.85), encoded by (NZ_LN831024_1_1631 and NZ_LN831024_1_5427) or (NZ_LN831024_1_3223 and NZ_LN831024_1_5427) or (NZ_LN831024_1_3223 and NZ_LN831024_1_4011 and NZ_LN831024_1_5427).

Membrane Metabolism
- ATP + (R)-3-Hydroxybutanoate + 2 L-Lysine + 2 NADP+ + 3.5 O2 + Octanoyl-CoA (n-C8:0CoA) + Salicylate + L-Serine => ADP + Carboxymycobactin T (R=8 carbon, final carbon is carboxyl group) + CO2 + CoA + 5 H2O + 2 H+ + 2 NADPH + Phosphate in the cytosol. MCBTS3, encoded by NZ_LN831024_1_716.

Cofactor and Prosthetic Group Biosynthesis, Terpenoid backbone biosynthesis
- 2-C-methyl-D-erythritol 4-phosphate + CTP + H+ => 4-(cytidine 5'-diphospho)-2-C-methyl-D-erythritol + Diphosphate in the cytosol. 2-C-methyl-D-erythritol 4-phosphate cytidylyltransferase, encoded by NZ_LN831024_1_1325.

Inositol Metabolism
- CoA + Malonate semialdehyde + NAD+ => Acetyl-CoA + CO2 + NADH in the cytosol. Methylmalonate-semialdehyde dehydrogenase (malonic semialdehyde) (EC 1.2.1.18, 1.2.1.27), encoded by NZ_LN831024_1_139 or NZ_LN831024_1_4358.

Nucleotides
- DUDP + H2O => DUMP + H+ + Phosphate in the cytosol. Nucleoside-diphosphatase (dUDP) (EC 3.6.1.23), encoded by NZ_LN831024_1_5581.
- ATP + H+ + Sulfate => Adenosine 5'-phosphosulfate + Diphosphate in the cytosol. Sulfate adenylyltransferase (EC 2.7.7.4), encoded by NZ_LN831024_1_4655 and NZ_LN831024_1_4656.

Other
- H+ + Ammonia <=> Ammonium in the cytosol. Ammomnium proton dissociation, spontaneous (no gene).

NO3 transport
- Nitrate [extracellular space] <=> Nitrate [cytosol]. Nitrate transport, extracellular, encoded by NZ_LN831024_1_2826.

Biomass and maintenance functions
- ATP + H2O => ADP + H+ + Phosphate in the cytosol. Nucleoside-triphosphatase (ATP) (EC 3.6.1.15, 3.6.1.3, 3.6.1.5, 3.6.1.8, 3.6.3.1, 3.6.3.10, 3.6.3.11, 3.6.3.12, 3.6.3.14, 3.6.3.15, 3.6.3.16, 3.6.3.17, 3.6.3.18, 3.6.3.19, 3.6.3.2, 3.6.3.20, 3.6.3.21, 3.6.3.22, 3.6.3.23, 3.6.3.24, 3.6.3.25, 3.6.3.26, 3.6.3.27, 3.6.3.28, 3.6.3.29, 3.6.3.3, 3.6.3.30, 3.6.3.31, 3.6.3.32, 3.6.3.33, 3.6.3.34, 3.6.3.35, 3.6.3.36, 3.6.3.37, 3.6.3.38, 3.6.3.39, 3.6.3.4, 3.6.3.40, 3.6.3.41, 3.6.3.42, 3.6.3.43, 3.6.3.44, 3.6.3.46, 3.6.3.47, 3.6.3.48, 3.6.3.49, 3.6.3.5, 3.6.3.50, 3.6.3.51, 3.6.3.52, 3.6.3.53, 3.6.3.54, 3.6.3.6, 3.6.3.7, 3.6.3.8, 3.6.3.9, 3.6.4.1, 3.6.4.10, 3.6.4.11, 3.6.4.12, 3.6.4.13, 3.6.4.2, 3.6.4.3, 3.6.4.4, 3.6.4.5, 3.6.4.6, 3.6.4.7, 3.6.4.8, 3.6.4.9), encoded by NZ_LN831024_1_4986 or NZ_LN831024_1_5196.
- ATP + H2O => ADP + H+ + Phosphate in the cytosol. ATP maintenance requirement (EC 3.6.1.15, 3.6.1.3, 3.6.1.5), no gene assigned.

Aromatic Acid Breakdown
- 5-Carboxy-2-oxohept-3-enedioate + H+ => 2-Hydroxyhepta-2-4-dienedioate + CO2 in the cytosol. OPET decarboxylase, encoded by NZ_LN831024_1_822.
- Phenylacetic acid [extracellular space] <=> Phenylacetic acid [periplasm]. Phenylacetic acid transport via outer membrane porin, encoded by NZ_LN831024_1_806.

ORN transport
- ATP [cytosol] + H2O [cytosol] + Ornithine [extracellular space] => ADP [cytosol] + H+ [cytosol] + Ornithine [cytosol] + Phosphate [cytosol]. Ornithine transport via ABC system (EC 3.6.3.21), encoded by NZ_LN831024_1_2836.

Porphyrin and chlorophyll metabolism
- Dihydrosirohydrochlorin + NADP+ => H+ + NADPH + Sirohydrochlorin in the cytosol. PC2DHG, encoded by NZ_LN831024_1_516.

Gluconeogenesis
- H+ + Lipoamide + Pyruvate => S-Acetyldihydrolipoamide + CO2 in the cytosol. Pyruvate dehydrogenase (lipoamide) (EC 1.2.4.1), encoded by NZ_LN831024_1_5261.
- S-Acetyldihydrolipoamide + CoA <=> Acetyl-CoA + Dihydrolipoamide in the cytosol. Pyruvate dehydrogenase (dihydrolipoamide) reversible (EC 2.3.1.12, 2.3.1.168), encoded by NZ_LN831024_1_5262.

Vitamin B6 metabolism
- Pyridoxamine + Pyruvate <=> L-Alanine + Pyridoxal in the cytosol. Pyridoxamine-pyruvic transaminase, no gene assigned.
- O2 + Pyridoxine => Hydrogen peroxide + Pyridoxal in the cytosol. Pyridoxine oxidase (EC 1.1.3.12, 1.4.3.5), encoded by NZ_LN831024_1_726.

Glyoxylate Biosynthesis
- L 1 Pyrroline 3 hydroxy 5 carboxylate + H2O + H+ <=> L 4 Hydroxyglutamate semialdehyde in the cytosol. PHCHGS, no gene assigned.

Aromatic Compounds Degradation, Homogentisate pathway
- O2 + L-Phenylalanine + Tetrahydromonapterin => Dihydromonapterin + H2O + L-Tyrosine in the cytosol. L Phenylalanine tetrahydrobiopterinoxygen oxidoreductase  Tetrahydromonapterin, encoded by NZ_LN831024_1_4232 and NZ_LN831024_1_4233.

Calvin cycle/Pentose phosphate pathway
- D-Fructose 6-phosphate + Phosphate => Acetyl phosphate + D-Erythrose 4-phosphate + H2O in the cytosol. Phosphoketolase (fructose-6-phosphate utilizing), encoded by NZ_LN831024_1_1345.

Energy Production and Conversion
- H2O + Menaquinone 7 + Pyruvate => Acetate + CO2 + Menaquinol 7 in the cytosol. Pyruvate:menaquinone oxidoreductase, encoded by NZ_LN831024_1_2939.

Purine metabolism (De novo)
- ATP + Glycine + 5-Phospho-beta-D-ribosylamine <=> ADP + N1-(5-Phospho-D-ribosyl)glycinamide + H+ + Phosphate in the cytosol. Phosphoribosylamine---glycine ligase (EC 6.3.4.13), encoded by NZ_LN831024_1_5099.

Translation
- Alpha-D-Ribose 5-phosphate + Uracil => H2O + Pseudouridine 5 phosphate in the cytosol. Pseudouridylate synthase, encoded by NZ_LN831024_1_3003 or NZ_LN831024_1_4760.

Pyridoxine Metabolism
- 2 Hydrogen peroxide + Pyridoxamine => 2 H2O + Ammonium + 0.5 O2 + Pyridoxal in the cytosol. Pyridoxal oxidase (EC 1.4.3.5), encoded by NZ_LN831024_1_726.

Carbohydrate Metabolism
- 2 H+ + NADH + O2 + Salicylate => Catechol + CO2 + H2O + NAD+ in the cytosol. Salicylate NADH oxygen oxidoreductase 1-hydroxylating, encoded by NZ_LN831024_1_2417.

Thiamine metabolism
- L-Cysteine + 1-deoxy-D-xylulose + Oxidized ferredoxin + L-Tyrosine => 4-Hydroxy-benzyl alcohol + 4-Methyl-5-(2-hydroxyethyl)-thiazole + CO2 + Reduced ferredoxin + H2O + 2 H+ + Ammonium + Pyruvate in the cytosol. Thiazole synthesis from xylulose, encoded by NZ_LN831024_1_2845.

Aminosugar metabolism
- UDP-N-acetyl-D-glucosamine <=> UDP-N-acetyl-D-galactosamine in the cytosol. UDP-N-acetylglucosamine 4-epimerase (EC 5.1.3.2, 5.1.3.7), encoded by NZ_LN831024_1_3681.

UREA CYCLE
- H2O + 2 H+ + Urea => CO2 + 2 Ammonium in the cytosol. Urease (EC 3.5.1.5), encoded by NZ_LN831024_1_5137 or (NZ_LN831024_1_5109 and NZ_LN831024_1_5111 and NZ_LN831024_1_5112) or (NZ_LN831024_1_5108 and NZ_LN831024_1_5109 and NZ_LN831024_1_5111 and NZ_LN831024_1_5112 and NZ_LN831024_1_5135 and NZ_LN831024_1_5137).

Secondary transporters
- L-Aspartate [extracellular space] + Sodium [extracellular space] => L-Aspartate [cytosol] + Sodium [cytosol]. Major Facilitator(MFS) TCDB:2.A.18.6.3, encoded by NZ_LN831024_1_1797.